A KEGG organism pathway
Organism: Synechococcus sp. JA-3-3Ab (Prokaryotes > Bacteria > Cyanobacteriota > Synechococcus)
The steps and any description are KEGG's general ones. This genome's genes are matched to them by orthology.

## Reaction sequence 1
(1) Oxaloacetate + Acetyl-CoA <=> Citrate. Citrate + CoA <=> Acetyl-CoA + H2O + Oxaloacetate (R00351, EC 2.3.3.1, 2.3.3.5). Catalysed by citrate synthase: CYA_1739.
(2) Citrate <=> Isocitrate. Citrate <=> cis-Aconitate + H2O (R01325, EC 4.2.1.3). Catalysed by aconitate hydratase 2 / 2-methylisocitrate dehydratase: acnB (CYA_1444). Then: Isocitrate <=> cis-Aconitate + H2O (R01900, EC 4.2.1.3). Catalysed by aconitate hydratase 2 / 2-methylisocitrate dehydratase: acnB. Alternatively: Citrate <=> Isocitrate (R01324, EC 4.2.1.3). Catalysed by aconitate hydratase 2 / 2-methylisocitrate dehydratase: acnB.
(3) Isocitrate <=> 2-Oxoglutarate. Isocitrate + NAD+ <=> 2-Oxoglutarate + CO2 + NADH + H+ (R00709, EC 1.1.1.41). Catalysed by isocitrate dehydrogenase (NAD+): CYA_1467.

## Reaction sequence 2
(1) Pyruvate + Thiamin diphosphate => 2-(alpha-Hydroxyethyl)thiamine diphosphate. Pyruvate + Thiamin diphosphate <=> 2-(alpha-Hydroxyethyl)thiamine diphosphate + CO2 (R00014, EC 1.2.4.1). Catalysed by pyruvate dehydrogenase E1 component subunit alpha: CYA_0519; pyruvate dehydrogenase E1 component subunit beta: CYA_2326.
(2) 2-(alpha-Hydroxyethyl)thiamine diphosphate + Enzyme N6-(lipoyl)lysine <=> [Dihydrolipoyllysine-residue acetyltransferase] S-acetyldihydrolipoyllysine + Thiamin diphosphate (R03270, EC 1.2.4.1). Catalysed by pyruvate dehydrogenase E1 component subunit alpha: CYA_0519; pyruvate dehydrogenase E1 component subunit beta: CYA_2326.
(3) [Dihydrolipoyllysine-residue acetyltransferase] S-acetyldihydrolipoyllysine <=> Acetyl-CoA + Enzyme N6-(dihydrolipoyl)lysine. Acetyl-CoA + Enzyme N6-(dihydrolipoyl)lysine <=> CoA + [Dihydrolipoyllysine-residue acetyltransferase] S-acetyldihydrolipoyllysine (R02569, EC 2.3.1.12). Catalysed by pyruvate dehydrogenase E2 component (dihydrolipoyllysine-residue acetyltransferase): CYA_0742.
Alternative to steps 1-3: Pyruvate => Acetyl-CoA. Pyruvate + CoA + NAD+ <=> Acetyl-CoA + CO2 + NADH + H+ (R00209, EC 1.2.1.104). Catalysed by pyruvate dehydrogenase E1 component subunit alpha: CYA_0519; pyruvate dehydrogenase E1 component subunit beta: CYA_2326; dihydrolipoyl dehydrogenase: lpdA (CYA_2059); pyruvate dehydrogenase E2 component (dihydrolipoyllysine-residue acetyltransferase): CYA_0742.
(4) Enzyme N6-(dihydrolipoyl)lysine <=> Enzyme N6-(lipoyl)lysine. Enzyme N6-(dihydrolipoyl)lysine + NAD+ <=> Enzyme N6-(lipoyl)lysine + NADH + H+ (R07618, EC 1.8.1.4). Catalysed by dihydrolipoyl dehydrogenase: lpdA.

## Reaction sequence 3 (genes listed for only part of it)
(1) Acetyl-CoA + Oxaloacetate <=> Citrate. Reaction R00351 (CYA_1739), as in step 1 of reaction sequence 1.
(2) Citrate <=> Isocitrate. Reaction R01325 (acnB), as in step 2 of reaction sequence 1. Then: Reaction R01900 (acnB), as in step 2 of reaction sequence 1. Alternatively: Reaction R01324 (acnB), as in step 2 of reaction sequence 1.
(3) Isocitrate <=> 2-Oxoglutarate. Reaction R00709 (CYA_1467), as in step 3 of reaction sequence 1.
(4) 2-Oxoglutarate + Enzyme N6-(lipoyl)lysine => [Dihydrolipoyllysine-residue succinyltransferase] S-succinyldihydrolipoyllysine. Reaction R00621 then R03316 or R01700. No gene is listed for this step.
(5) [Dihydrolipoyllysine-residue succinyltransferase] S-succinyldihydrolipoyllysine <=> Succinyl-CoA + Enzyme N6-(dihydrolipoyl)lysine. Reaction R02570. No gene is listed for this step.
(6) Enzyme N6-(dihydrolipoyl)lysine <=> Enzyme N6-(lipoyl)lysine. Reaction R07618 (lpdA), as in step 4 of reaction sequence 2.
(7) Succinyl-CoA <=> Succinate. Reaction R00405 or R00432 or R00727 or R10343. No gene is listed for this step.
(8) Succinate <=> Fumarate. Quinone + Succinate <=> Hydroquinone + Fumarate (R02164, EC 1.3.5.1). Catalysed by succinate dehydrogenase flavoprotein subunit: CYA_0688.
(9) Fumarate <=> (S)-Malate. (S)-Malate <=> Fumarate + H2O (R01082, EC 4.2.1.2). Catalysed by fumarate hydratase, class II: CYA_2142.
(10) (S)-Malate => Oxaloacetate. Reaction R00342 or R00361. No gene is listed for this step.

## Compounds on the reference map, across all species
Pyruvate; Acetyl-CoA; 2-Oxoglutarate; Oxaloacetate; Succinate; Thiamin diphosphate; Phosphoenolpyruvate; Succinyl-CoA; Fumarate; (S)-Malate; Citrate; Isocitrate; cis-Aconitate; 2-(alpha-Hydroxyethyl)thiamine diphosphate; Oxalosuccinate; 3-Carboxy-1-hydroxypropyl-ThPP; Enzyme N6-(lipoyl)lysine; Enzyme N6-(dihydrolipoyl)lysine; [Dihydrolipoyllysine-residue succinyltransferase] S-succinyldihydrolipoyllysine; [Dihydrolipoyllysine-residue acetyltransferase] S-acetyldihydrolipoyllysine

Name of this pathway: Citrate cycle (TCA cycle) - Synechococcus sp. JA-3-3Ab
KEGG pathway cya00020
Class: Metabolism > Carbohydrate metabolism

The citrate cycle (TCA cycle, Krebs cycle) is an important aerobic pathway for the final steps of the oxidation of carbohydrates and fatty acids. The cycle starts with acetyl-CoA, the activated form of acetate, derived from glycolysis and pyruvate oxidation for carbohydrates and from beta oxidation of fatty acids. The two-carbon acetyl group in acetyl-CoA is transferred to the four-carbon compound of oxaloacetate to form the six-carbon compound of citrate. In a series of reactions two carbons in citrate are oxidized to CO2 and the reaction pathway supplies NADH for use in the oxidative phosphorylation and other metabolic processes. The pathway also supplies important precursor metabolites including 2-oxoglutarate. At the end of the cycle the remaining four-carbon part is transformed back to oxaloacetate. According to the genome sequence data, many organisms seem to lack genes for the full cycle, but contain genes for specific segments.

## Modules complete in this genome
Citrate cycle, first carbon oxidation, oxaloacetate => 2-oxoglutarate (M00010)
Pyruvate oxidation, pyruvate => acetyl-CoA (M00307)

## Related pathways
Glycolysis / Gluconeogenesis; Fatty acid biosynthesis; Fatty acid degradation; Oxidative phosphorylation; Arginine biosynthesis; Alanine, aspartate and glutamate metabolism; Valine, leucine and isoleucine degradation; Tyrosine metabolism; D-Amino acid metabolism; Glyoxylate and dicarboxylate metabolism
